One subsystem of Path2Models BMID000000142287, a genome-scale metabolic model of Xanthomonas citri subsp. citri Aw12879: 29 reactions and 23 genes.
The model assigns no subsystems; reactions are grouped by the KEGG pathway of their KEGG reaction, so a group may be only a fragment of its pathway. Arrows are two-way because the pipeline did not curate directions.

reaction | equation | compartment | EC | gene rule | PMID
R07764 | H2O + (2E)-Octadecenoyl-[acp] <-> 3-Hydroxyoctadecanoyl-[acp] | intracellular | 4.2.1.134 | XCAW_02934 | -
R07763 | H(+) + 3-Oxostearoyl-[acp] + NADPH <-> 3-Hydroxyoctadecanoyl-[acp] + NADP(+) | intracellular | 1.1.1.100 | XCAW_00209 or XCAW_00471 or XCAW_00791 or XCAW_00844 or XCAW_01227 | -
(3R)-3-Hydroxypalmitoyl-[acyl-carrier-protein]:NADP+ oxidoreductase | H(+) + 3-oxopalmitoyl-[acyl-carrier protein] + NADPH <-> (3R)-3-Hydroxypalmitoyl-[acyl-carrier protein] + NADP(+) | intracellular | 1.1.1.100, 2.3.1.85, 2.3.1.86 | XCAW_00209 or XCAW_00471 or XCAW_00791 or XCAW_00844 or XCAW_01227 | -
(3R)-3-Hydroxypalmitoyl-[acyl-carrier-protein] hydro-lyase | H2O + trans-Hexadec-2-enoyl-[acp] <-> (3R)-3-Hydroxypalmitoyl-[acyl-carrier protein] | intracellular | 2.3.1.85, 2.3.1.86, 4.2.1.59, 4.2.1.61 | XCAW_02934 or XCAW_04325 | -
(3R)-3-Hydroxytetradecanoyl-[acyl-carrier-protein]:NADP+ oxidoreductase | H(+) + 3-Oxotetradecanoyl-[acp] + NADPH <-> (3R)-3-Hydroxytetradecanoyl-[acyl-carrier protein] + NADP(+) | intracellular | 1.1.1.100, 2.3.1.85, 2.3.1.86 | XCAW_00209 or XCAW_00471 or XCAW_00791 or XCAW_00844 or XCAW_01227 | -
(3R)-3-Hydroxypalmitoyl-[acyl-carrier-protein] hydro-lyase | H2O + trans-Tetradec-2-enoyl-[acp] <-> (3R)-3-Hydroxytetradecanoyl-[acyl-carrier protein] | intracellular | 2.3.1.85, 2.3.1.86, 4.2.1.59, 4.2.1.61 | XCAW_02934 or XCAW_04325 | -
(3R)-3-Hydroxydodecanoyl-[acyl-carrier-protein]:NADP+ oxidoreductase | H(+) + 3-Oxododecanoyl-[acp] + NADPH <-> (R)-3-Hydroxydodecanoyl-[acp] + NADP(+) | intracellular | 1.1.1.100, 2.3.1.85, 2.3.1.86 | XCAW_00209 or XCAW_00471 or XCAW_00791 or XCAW_00844 or XCAW_01227 | -
(3R)-3-Hydroxybutanoyl-[acyl-carrier-protein] hydro-lyase | H2O + trans-Dodec-2-enoyl-[acp] <-> (R)-3-Hydroxydodecanoyl-[acp] | intracellular | 2.3.1.85, 2.3.1.86, 4.2.1.58, 4.2.1.59, 4.2.1.60, 4.2.1.61 | XCAW_02934 or XCAW_04325 | -
(3R)-3-Hydroxydecanoyl-[acyl-carrier-protein]:NADP+ oxidoreductase | H(+) + 3-Oxodecanoyl-[acp] + NADPH <-> (3R)-3-Hydroxydecanoyl-[acyl-carrier protein] + NADP(+) | intracellular | 1.1.1.100, 2.3.1.85, 2.3.1.86 | XCAW_00209 or XCAW_00471 or XCAW_00791 or XCAW_00844 or XCAW_01227 | -
(3R)-3-Hydroxybutanoyl-[acyl-carrier-protein] hydro-lyase | H2O + trans-Dec-2-enoyl-[acp] <-> (3R)-3-Hydroxydecanoyl-[acyl-carrier protein] | intracellular | 2.3.1.85, 2.3.1.86, 4.2.1.58, 4.2.1.59, 4.2.1.60, 4.2.1.61 | XCAW_02934 or XCAW_04325 | -
(3R)-3-Hydroxyoctanoyl-[acyl-carrier-protein]:NADP+ oxidoreductase | H(+) + 3-Oxooctanoyl-[acp] + NADPH <-> (3R)-3-Hydroxyoctanoyl-[acyl-carrier protein] + NADP(+) | intracellular | 1.1.1.100, 2.3.1.85, 2.3.1.86 | XCAW_00209 or XCAW_00471 or XCAW_00791 or XCAW_00844 or XCAW_01227 | -
(3R)-3-Hydroxybutanoyl-[acyl-carrier-protein] hydro-lyase | H2O + trans-Oct-2-enoyl-[acp] <-> (3R)-3-Hydroxyoctanoyl-[acyl-carrier protein] | intracellular | 2.3.1.85, 2.3.1.86, 4.2.1.58, 4.2.1.59, 4.2.1.61 | XCAW_02934 or XCAW_04325 | -
(3R)-3-Hydroxyhexanoyl-[acyl-carrier-protein]:NADP+ oxidoreductase | H(+) + 3-Oxohexanoyl-[acp] + NADPH <-> (R)-3-Hydroxyhexanoyl-[acp] + NADP(+) | intracellular | 1.1.1.100, 2.3.1.85, 2.3.1.86 | XCAW_00209 or XCAW_00471 or XCAW_00791 or XCAW_00844 or XCAW_01227 | -
(3R)-3-Hydroxybutanoyl-[acyl-carrier-protein] hydro-lyase | H2O + trans-Hex-2-enoyl-[acp] <-> (R)-3-Hydroxyhexanoyl-[acp] | intracellular | 2.3.1.85, 2.3.1.86, 4.2.1.58, 4.2.1.59 | XCAW_02934 or XCAW_04325 | -
(3R)-3-Hydroxybutanoyl-[acyl-carrier protein]:NADP+ oxidoreductase | H(+) + acetoacetyl-[acyl-carrier protein] + NADPH <-> NADP(+) + (3R)-3-Hydroxybutanoyl-[acyl-carrier protein] | intracellular | 1.1.1.100, 2.3.1.85, 2.3.1.86 | XCAW_00209 or XCAW_00471 or XCAW_00791 or XCAW_00844 or XCAW_01227 | -
(3R)-3-Hydroxybutanoyl-[acyl-carrier-protein] hydro-lyase | H2O + But-2-enoyl-[acyl-carrier protein] <-> (3R)-3-Hydroxybutanoyl-[acyl-carrier protein] | intracellular | 4.2.1.58, 4.2.1.59 | XCAW_02934 or XCAW_04325 | -
acetyl-CoA:[acyl-carrier-protein] S-acetyltransferase | CoA + acetyl-[acyl-carrier protein] <-> acetyl-CoA(4-) + holo-[acyl-carrier protein] | intracellular | 2.3.1.179, 2.3.1.180, 2.3.1.38, 2.3.1.41, 2.3.1.85, 2.3.1.86 | XCAW_00631 or XCAW_01223 or XCAW_01864 or XCAW_02252 | -
R07762 | CO(2) + 3-Oxostearoyl-[acp] + holo-[acyl-carrier protein] <-> carboxyacetyl-[acyl-carrier protein] + palmitoyl-[acyl-carrier protein] | intracellular | 2.3.1.179, 2.3.1.199, 2.3.1.41 | XCAW_01229 or XCAW_00214 or XCAW_04326 | -
Acyl-[acyl-carrier-protein]:malonyl-[acyl-carrier-protein] C-acyltransferase (decarboxylating) | acetyl-[acyl-carrier protein] + carboxyacetyl-[acyl-carrier protein] <-> acetoacetyl-[acyl-carrier protein] + CO(2) + holo-[acyl-carrier protein] | intracellular | 2.3.1.179, 2.3.1.180, 2.3.1.41, 2.3.1.85, 2.3.1.86 | XCAW_00631 or XCAW_01223 or XCAW_01864 or XCAW_02252 or XCAW_00214 or XCAW_04326 or XCAW_01229 | -
Tetradecanoyl-[acyl-carrier protein]:malonyl-[acyl-carrier-protein] C-acyltransferase (decarboxylating) | CO(2) + 3-oxopalmitoyl-[acyl-carrier protein] + holo-[acyl-carrier protein] <-> carboxyacetyl-[acyl-carrier protein] + myristoyl-[acyl-carrier protein] | intracellular | 2.3.1.179, 2.3.1.180, 2.3.1.41, 2.3.1.85, 2.3.1.86 | XCAW_01229 or XCAW_00214 or XCAW_04326 | -
dodecanoyl-[acyl-carrier-protein]:malonyl-[acyl-carrier-protein] C-acyltransferase (decarboxylating) | CO(2) + 3-Oxotetradecanoyl-[acp] + holo-[acyl-carrier protein] <-> carboxyacetyl-[acyl-carrier protein] + a dodecanoyl-[acp] | intracellular | 2.3.1.179, 2.3.1.180, 2.3.1.41, 2.3.1.85, 2.3.1.86 | XCAW_01229 or XCAW_00214 or XCAW_04326 | -
Decanoyl-[acyl-carrier protein]:malonyl-[acyl-carrier-protein] C-acyltransferase (decarboxylating) | CO(2) + 3-Oxododecanoyl-[acp] + holo-[acyl-carrier protein] <-> decanoyl-[acyl-carrier protein] + carboxyacetyl-[acyl-carrier protein] | intracellular | 2.3.1.179, 2.3.1.180, 2.3.1.41, 2.3.1.85, 2.3.1.86 | XCAW_01229 or XCAW_00214 or XCAW_04326 | -
Octanoyl-[acyl-carrier protein]:malonyl-[acyl-carrier-protein] C-acyltransferase (decarboxylating) | CO(2) + 3-Oxodecanoyl-[acp] + holo-[acyl-carrier protein] <-> carboxyacetyl-[acyl-carrier protein] + octanoyl-[acyl-carrier protein] | intracellular | 2.3.1.179, 2.3.1.180, 2.3.1.41, 2.3.1.85, 2.3.1.86 | XCAW_01229 or XCAW_00214 or XCAW_04326 | -
hexanoyl-[acyl-carrier protein]:malonyl-[acyl-carrier-protein] C-acyltransferase (decarboxylating) | CO(2) + 3-Oxooctanoyl-[acp] + holo-[acyl-carrier protein] <-> carboxyacetyl-[acyl-carrier protein] + Hexanoyl-[acp] | intracellular | 2.3.1.179, 2.3.1.180, 2.3.1.41, 2.3.1.85, 2.3.1.86 | XCAW_01229 or XCAW_00214 or XCAW_04326 | -
butyryl-[acyl-carrier protein]:malonyl-[acyl-carrier-protein] C-acyltransferase (decarboxylating) | CO(2) + 3-Oxohexanoyl-[acp] + holo-[acyl-carrier protein] <-> carboxyacetyl-[acyl-carrier protein] + Butyryl-[acp] | intracellular | 2.3.1.179, 2.3.1.180, 2.3.1.41, 2.3.1.85, 2.3.1.86 | XCAW_01229 or XCAW_00214 or XCAW_04326 | -
Malonyl-CoA:[acyl-carrier-protein] S-malonyltransferase | CoA + carboxyacetyl-[acyl-carrier protein] <-> malonyl-CoA(5-) + holo-[acyl-carrier protein] | intracellular | 2.3.1.0, 2.3.1.39, 2.3.1.85, 2.3.1.86 | XCAW_00980 or XCAW_01226 | -
Acetyl-CoA:carbon-dioxide ligase (ADP-forming) | H(+) + malonyl-CoA(5-) + ADP + phosphate <-> acetyl-CoA(4-) + ATP + bicarbonate | intracellular | 6.4.1.2 | XCAW_00942 or XCAW_00944 or XCAW_01460 or XCAW_02939 | -
Palmitate:CoA ligase (AMP-forming) | diphosphate(3-) + AMP + palmitoyl-CoA <-> palmitate + CoA + ATP | intracellular | 6.2.1.12, 6.2.1.3 | XCAW_02519 | -
Acyl-[acyl-carrier-protein],hydrogen-donor:oxygen oxidoreductase | Oleoyl-[acyl-carrier protein] + 2 H2O + an oxidized electron acceptor <-> Octadecanoyl-[acyl-carrier protein] + AH2 + dioxygen | intracellular | 1.14.19.2 | XCAW_00576 or XCAW_02966 | -

Subsystem: Fatty acid biosynthesis